Vitamin B2 metabolism in Escherichia coli 0 1304
Subsystem of AGORA2 Escherichia coli 0 1304, a genome-scale metabolic model of Escherichia coli 0 1304, version 2.01. It holds 15 reactions and 20 genes.

- D-ribulose 5-phosphate(2-) => 3,4-dihydroxy-2-butanone 4-phosphate + Formate + H+ in the cytosol. 3,4-Dihydroxy-2-butanone-4-phosphate synthase (EC 4.1.99.12), encoded by 1005441.3.3955_6.peg.
- 4-(1-D-Ribitylamino)-5-aminouracil + 3,4-dihydroxy-2-butanone 4-phosphate => 6,7-Dimethyl-8-(1-D-ribityl)lumazine + 2 H2O + phosphate in the cytosol. riboflavin synthase (EC 2.5.1.9), encoded by 1005441.3.606_8.peg.
- 2 6,7-Dimethyl-8-(1-D-ribityl)lumazine => 4-(1-D-Ribitylamino)-5-aminouracil + Riboflavin in the cytosol. riboflavin synthase (EC 2.5.1.9), encoded by 1005441.3.2354_10.peg.
- ATP + Riboflavin => ADP + FMN + H+ in the cytosol. Riboflavin Kinase (EC 2.7.1.26), encoded by 1005441.3.143_19_17.peg.
- FMN + H2O => phosphate + Riboflavin in the cytosol. Acid Phosphatase (FMN) (EC 3.1.3.2), encoded by WP_000114286.1 or WP_000985542.1.
- ATP + FMN + H+ => FAD + Diphosphate in the cytosol. FMN Adenylyltransferase (EC 2.7.7.2), encoded by 1005441.3.143_19_17.peg.
- FMN + H+ + NADH => Reduced FMN + NAD+ in the cytosol. FMN reductase (EC 1.5.1.29), encoded by WP_001028088.1 or BD88_RS19900.
- 2,5-Diamino-6-(ribosylamino)-4-(3H)-pyrimidinone 5-phosphate + H2O + H+ => 5-Amino-6-(5-phosphoribosylamino)uracil + Ammonium in the cytosol. diaminohydroxyphosphoribosylaminopryrimidine deaminase (25drapp) (EC 3.5.4.26), encoded by 1005441.3.605_2_5.peg.
- 5-Amino-6-(5-phosphoribosylamino)uracil + H+ + NADPH => 5-Amino-6-(5-phosphoribitylamino)uracil + NADP+ in the cytosol. 5-amino-6-(5-phosphoribosylamino)uracil reductase (EC 1.1.1.193), encoded by 1005441.3.605_2_5.peg.
- 5-Amino-6-(5-phosphoribitylamino)uracil + H2O => 4-(1-D-Ribitylamino)-5-aminouracil + phosphate in the cytosol. pyrimidine phosphatase (EC 3.1.3.-), encoded by WP_001302045.1.
- 4 Fe2+ + 4 H+ + O2 => 4 Fe3+ + 2 H2O in the cytosol. Ferroxidase (EC 1.16.3.1), encoded by BD88_RS20540.
- GTP + 3 H2O => 2,5-Diamino-6-hydroxy-4-(5-phosphoribosylamino)-pyrimidine + Formate + 2 H+ + Diphosphate in the cytosol. GTP cyclohydrolase II (EC 3.5.4.25), encoded by 1005441.3.1921.peg.
- 2,5-Diamino-6-hydroxy-4-(5-phosphoribosylamino)-pyrimidine + H2O + H+ => 5-Amino-6-(5-phosphoribosylamino)uracil + Ammonium in the cytosol. diaminohydroxyphosphoribosylaminopyrimidine deaminase (EC 3.5.4.26), encoded by (BD88_RS22675 and BD88_RS22675) or (WP_010917852.1 or BD88_RS07565).
- ATP + GTP => AMP + Guanosine 3-diphosphate 5-triphosphate + H+ in the cytosol. GTP diphosphokinase (EC 2.7.6.5), encoded by BD88_RS08110 or BD88_RS03690 or WP_000226815.1.
- H2O + NMN => phosphate + N-Ribosylnicotinamide in the cytosol. 5-Nucleotidase (dTMP) (EC 3.1.3.35, 3.1.3.5, 3.1.3.89), encoded by BD88_RS22340 or BD88_RS01500.

Genes: WP_000114286.1, WP_000985542.1, 1005441.3.605_2_5.peg, 1005441.3.3955_6.peg, BD88_RS22675, WP_010917852.1, BD88_RS07565, BD88_RS20540, 1005441.3.143_19_17.peg, WP_001028088.1, BD88_RS19900, 1005441.3.1921.peg, BD88_RS08110, BD88_RS03690, WP_000226815.1, BD88_RS22340, BD88_RS01500, WP_001302045.1, 1005441.3.606_8.peg, 1005441.3.2354_10.peg